One subsystem of AGORA2 Escherichia coli DEC15E, a genome-scale metabolic model of Escherichia coli DEC15E, version 2.01: 133 reactions and 15 genes.

reaction | equation | compartment | EC | gene rule | PMID
10-methyl-trans-undec-2-enoyl-ACPNAD+ oxidoreductase (A-specific) | 10-methyl-trans-undec-2-enoyl-ACP + H+ + NADH -> 10-methyl-undecanoyl-ACP + NAD+ | cytosol | 1.3.1.9 | BD72_RS16245 | -
10-methyl-undecanoyl-ACPmalonyl-[acyl-carrier-protein] C-acyltransferase (decarboxylating) | 10-methyl-undecanoyl-ACP + H+ + Malonyl-[acyl-carrier protein] -> 12-methyl-3-oxo-tridecanoyl-ACP + acyl carrier protein + CO2 | cytosol | 2.3.1.41 | BD72_RS17375 and BD72_RS17355 | -
12-methyl-3-oxo-tridecanoyl-ACPNADP+ oxidoreductase | 12-methyl-3-oxo-tridecanoyl-ACP + H+ + NADPH <-> 12-methyl-3-hydroxy-tridecanoyl-ACP + NADP+ | cytosol | 1.1.1.100 | BD72_RS17365 or BD72_RS00820 | -
Fatty-acyl-ACP synthase (n-C14:0ACP), reversed | acyl carrier protein + CO2 + H2O + Myristoyl-ACP (n-C14:0ACP) + 2 NADP+ -> Dodecanoyl-ACP (n-C12:0ACP) + 3 H+ + Malonyl-[acyl-carrier protein] + 2 NADPH | cytosol | - | - | -
3-oxoacyl-[acyl-carrier-protein] synthase (n-C14:0) | Dodecanoyl-ACP (n-C12:0ACP) + H+ + Malonyl-[acyl-carrier protein] -> 3-Oxotetradecanoyl-[acyl-carrier protein] + acyl carrier protein + CO2 | cytosol | 2.3.1.41 | (BD72_RS17355 and BD72_RS17375) or BD72_RS10670 | -
3-oxoacyl-[acyl-carrier-protein] reductase (n-C14:0) | 3-Oxotetradecanoyl-[acyl-carrier protein] + H+ + NADPH <-> (R)-3-Hydroxytetradecanoyl-[acyl-carrier protein] + NADP+ | cytosol | 1.1.1.100 | BD72_RS17365 or BD72_RS00820 | -
3-hydroxyacyl-[acyl-carrier-protein] dehydratase (n-C14:0) | (R)-3-Hydroxytetradecanoyl-[acyl-carrier protein] -> H2O + trans-Tetradec-2-enoyl-[acyl-carrier protein] | cytosol | 4.2.1.59 | - | -
enoyl-[acyl-carrier-protein] reductase (NADH) (n-C14:0) | H+ + NADH + trans-Tetradec-2-enoyl-[acyl-carrier protein] -> Myristoyl-ACP (n-C14:0ACP) + NAD+ | cytosol | 1.3.1.9 | BD72_RS16245 | -
3-oxoacyl-[acyl-carrier-protein] synthase (n-C16:0) | H+ + Malonyl-[acyl-carrier protein] + Myristoyl-ACP (n-C14:0ACP) -> 3-Oxohexadecanoyl-[acyl-carrier protein] + acyl carrier protein + CO2 | cytosol | 2.3.1.41 | (BD72_RS17355 and BD72_RS17375) or BD72_RS10670 | -
3-oxoacyl-[acyl-carrier-protein] reductase (n-C16:0) | 3-Oxohexadecanoyl-[acyl-carrier protein] + H+ + NADPH <-> R-3-hydroxypalmitoyl-[acyl-carrier protein] + NADP+ | cytosol | 1.1.1.100 | BD72_RS17365 or BD72_RS00820 | -
3-hydroxyacyl-[acyl-carrier-protein] dehydratase (n-C16:0) | R-3-hydroxypalmitoyl-[acyl-carrier protein] -> H2O + trans-Hexadec-2-enoyl-[acyl-carrier protein] | cytosol | 4.2.1.59 | - | -
enoyl-[acyl-carrier-protein] reductase (NADH) (n-C16:0) | H+ + NADH + trans-Hexadec-2-enoyl-[acyl-carrier protein] -> NAD+ + Palmitoyl-ACP (n-C16:0ACP) | cytosol | 1.3.1.9 | BD72_RS16245 | -
3-oxoacyl-[acyl-carrier-protein] synthase (n-C18:0) | H+ + Malonyl-[acyl-carrier protein] + Palmitoyl-ACP (n-C16:0ACP) -> 3-Oxooctadecanoyl-[acyl-carrier protein] + acyl carrier protein + CO2 | cytosol | 2.3.1.41 | BD72_RS17375 and BD72_RS17355 | -
3-oxoacyl-[acyl-carrier-protein] reductase (n-C18:0) | 3-Oxooctadecanoyl-[acyl-carrier protein] + H+ + NADPH <-> (R)-3-Hydroxyoctadecanoyl-[acyl-carrier protein] + NADP+ | cytosol | 1.1.1.100 | BD72_RS00820 or BD72_RS17365 | -
3-hydroxyacyl-[acyl-carrier-protein] dehydratase (n-C18:0) | (R)-3-Hydroxyoctadecanoyl-[acyl-carrier protein] -> H2O + trans-octadec-2-enoyl-[acyl-carrier protein] | cytosol | 4.2.1.59 | - | -
enoyl-[acyl-carrier-protein] reductase (NADH) (n-C18:0) | H+ + NADH + trans-octadec-2-enoyl-[acyl-carrier protein] -> NAD+ + Octadecanoyl-ACP (n-C18:0ACP) | cytosol | 1.3.1.9 | BD72_RS16245 | -
3-oxoacyl-[acyl-carrier-protein] synthase (n-C10:0) | H+ + Malonyl-[acyl-carrier protein] + Octanoyl-ACP (n-C8:0ACP) -> 3-Oxodecanoyl-[acyl-carrier protein] + acyl carrier protein + CO2 | cytosol | 2.3.1.41 | (BD72_RS17355 and BD72_RS17375) or BD72_RS10670 | -
3-oxoacyl-[acyl-carrier-protein] reductase (n-C10:0) | 3-Oxodecanoyl-[acyl-carrier protein] + H+ + NADPH <-> (R)-3-Hydroxydecanoyl-[acyl-carrier protein] + NADP+ | cytosol | 1.1.1.100 | BD72_RS00820 or BD72_RS17365 | -
3-hydroxyacyl-[acyl-carrier-protein] dehydratase (n-C10:0) | (R)-3-Hydroxydecanoyl-[acyl-carrier protein] -> H2O + trans-Dec-2-enoyl-[acyl-carrier protein] | cytosol | 4.2.1.59 | - | -
enoyl-[acyl-carrier-protein] reductase (NADH) (n-C10:0) | H+ + NADH + trans-Dec-2-enoyl-[acyl-carrier protein] -> Decanoyl-ACP (n-C10:0ACP) + NAD+ | cytosol | 1.3.1.9 | BD72_RS16245 | -
3-oxoacyl-[acyl-carrier-protein] synthase (n-C12:0) | Decanoyl-ACP (n-C10:0ACP) + H+ + Malonyl-[acyl-carrier protein] -> 3-Oxododecanoyl-[acyl-carrier protein] + acyl carrier protein + CO2 | cytosol | 2.3.1.41 | (BD72_RS17355 and BD72_RS17375) or BD72_RS10670 | -
3-oxoacyl-[acyl-carrier-protein] reductase (n-C12:0) | 3-Oxododecanoyl-[acyl-carrier protein] + H+ + NADPH <-> (R)-3-Hydroxydodecanoyl-[acyl-carrier protein] + NADP+ | cytosol | 1.1.1.100 | BD72_RS17365 or BD72_RS00820 | -
3-hydroxyacyl-[acyl-carrier-protein] dehydratase (n-C12:0) | (R)-3-Hydroxydodecanoyl-[acyl-carrier protein] -> H2O + trans-Dodec-2-enoyl-[acyl-carrier protein] | cytosol | 4.2.1.59 | - | -
enoyl-[acyl-carrier-protein] reductase (NADH) (n-C12:0) | H+ + NADH + trans-Dodec-2-enoyl-[acyl-carrier protein] -> Dodecanoyl-ACP (n-C12:0ACP) + NAD+ | cytosol | 1.3.1.9 | BD72_RS16245 | -
10-methyl-dodecanoyl-ACPmalonyl-[acyl-carrier-protein] C-acyltransferase (decarboxylating) | 10-methyl-dodecanoyl-ACP + H+ + Malonyl-[acyl-carrier protein] -> 12-methyl-3-oxo-tetra-decanoyl-ACP + acyl carrier protein + CO2 | cytosol | 2.3.1.41 | BD72_RS17355 and BD72_RS17375 | -
12-methyl-3-oxo-tetra-decanoyl-ACPNADP+ oxidoreductase | 12-methyl-3-oxo-tetra-decanoyl-ACP + H+ + NADPH <-> 12-methyl-3-hydroxy-tetra-decanoyl-ACP + NADP+ | cytosol | 1.1.1.100 | BD72_RS17365 or BD72_RS00820 | -
12-methyl-3-hydroxy-tetra-decanoyl-ACP hydro-lyase | 12-methyl-3-hydroxy-tetra-decanoyl-ACP -> 12-methyl-trans-tetra-dec-2-enoyl-ACP + H2O | cytosol | 4.2.1.59 | - | -
12-methyl-trans-tetra-dec-2-enoyl-ACPNAD+ oxidoreductase (A-specific) | 12-methyl-trans-tetra-dec-2-enoyl-ACP + H+ + NADH -> 12-methyl-tetra-decanoyl-ACP + NAD+ | cytosol | 1.3.1.9 | BD72_RS16245 | -
12-methyl-tetra-decanoyl-ACPmalonyl-[acyl-carrier-protein] C-acyltransferase (decarboxylating) | 12-methyl-tetra-decanoyl-ACP + H+ + Malonyl-[acyl-carrier protein] -> 14-methyl-3-oxo-hexa-decanoyl-ACP + acyl carrier protein + CO2 | cytosol | 2.3.1.41 | BD72_RS17375 and BD72_RS17355 | -
14-methyl-3-oxo-hexa-decanoyl-ACPNADP+ oxidoreductase | 14-methyl-3-oxo-hexa-decanoyl-ACP + H+ + NADPH <-> 14-methyl-3-hydroxy-hexa-decanoyl-ACP + NADP+ | cytosol | 1.1.1.100 | BD72_RS00820 or BD72_RS17365 | -
14-methyl-3-hydroxy-hexa-decanoyl-ACP hydro-lyase | 14-methyl-3-hydroxy-hexa-decanoyl-ACP -> 14-methyl-trans-hexa-dec-2-enoyl-ACP + H2O | cytosol | 4.2.1.59 | - | -
14-methyl-trans-hexa-dec-2-enoyl-ACPNAD+ oxidoreductase (A-specific) | 14-methyl-trans-hexa-dec-2-enoyl-ACP + H+ + NADH -> 14-methyl-hexa-decanoyl-ACP + NAD+ | cytosol | 1.3.1.9 | BD72_RS16245 | -
11-methyl-dodecanoyl-ACPmalonyl-[acyl-carrier-protein] C-acyltransferase (decarboxylating) | 11-methyl-dodecanoyl-ACP + H+ + Malonyl-[acyl-carrier protein] -> 13-methyl-3-oxo-tetra-decanoyl-ACP + acyl carrier protein + CO2 | cytosol | 2.3.1.41 | BD72_RS17355 and BD72_RS17375 | -
13-methyl-3-oxo-tetra-decanoyl-ACPNADP+ oxidoreductase | 13-methyl-3-oxo-tetra-decanoyl-ACP + H+ + NADPH <-> 13-methyl-3-hydroxy-tetra-decanoyl-ACP + NADP+ | cytosol | 1.1.1.100 | BD72_RS17365 or BD72_RS00820 | -
13-methyl-3-hydroxy-tetra-decanoyl-ACP hydro-lyase | 13-methyl-3-hydroxy-tetra-decanoyl-ACP -> 13-methyl-trans-tetra-dec-2-enoyl-ACP + H2O | cytosol | 4.2.1.59 | - | -
13-methyl-trans-tetra-dec-2-enoyl-ACPNAD+ oxidoreductase (A-specific) | 13-methyl-trans-tetra-dec-2-enoyl-ACP + H+ + NADH -> 13-methyl-tetra-decanoyl-ACP + NAD+ | cytosol | 1.3.1.9 | BD72_RS16245 | -
13-methyl-tetra-decanoyl-ACPmalonyl-[acyl-carrier-protein] C-acyltransferase (decarboxylating) | 13-methyl-tetra-decanoyl-ACP + H+ + Malonyl-[acyl-carrier protein] -> 15-methyl-3-oxo-hexa-decanoyl-ACP + acyl carrier protein + CO2 | cytosol | 2.3.1.41 | BD72_RS17375 and BD72_RS17355 | -
15-methyl-3-oxo-hexa-decanoyl-ACPNADP+ oxidoreductase | 15-methyl-3-oxo-hexa-decanoyl-ACP + H+ + NADPH <-> 15-methyl-3-hydroxy-hexa-decanoyl-ACP + NADP+ | cytosol | 1.1.1.100 | BD72_RS00820 or BD72_RS17365 | -
15-methyl-3-hydroxy-hexa-decanoyl-ACP hydro-lyase | 15-methyl-3-hydroxy-hexa-decanoyl-ACP -> 15-methyl-trans-hexa-dec-2-enoyl-ACP + H2O | cytosol | 4.2.1.59 | - | -
15-methyl-trans-hexa-dec-2-enoyl-ACPNAD+ oxidoreductase (A-specific) | 15-methyl-trans-hexa-dec-2-enoyl-ACP + H+ + NADH -> 15-methyl-hexa-decanoyl-ACP + NAD+ | cytosol | 1.3.1.9 | BD72_RS16245 | -
12-methyl-tridecanoyl-ACPmalonyl-[acyl-carrier-protein] C-acyltransferase (decarboxylating) | 12-methyl-tridecanoyl-ACP + H+ + Malonyl-[acyl-carrier protein] -> 14-methyl-3-oxo-pentadecanoyl-ACP + acyl carrier protein + CO2 | cytosol | 2.3.1.41 | BD72_RS17375 and BD72_RS17355 | -
14-methyl-3-oxo-pentadecanoyl-ACPNADP+ oxidoreductase | 14-methyl-3-oxo-pentadecanoyl-ACP + H+ + NADPH <-> 14-methyl-3-hydroxy-pentadecanoyl-ACP + NADP+ | cytosol | 1.1.1.100 | BD72_RS00820 or BD72_RS17365 | -
2-methylpropionyl-ACPmalonyl-[acyl-carrier-protein] C-acyltransferase (decarboxylating) | 2-methylpropionyl-ACP,isobutyryl-ACP + H+ + Malonyl-[acyl-carrier protein] -> 4-methyl-3-oxo-pentanoyl-ACP + acyl carrier protein + CO2 | cytosol | 2.3.1.41 | BD72_RS17355 and BD72_RS17375 | -
4-methyl-3-oxo-pentanoyl-ACPNADP+ oxidoreductase | 4-methyl-3-oxo-pentanoyl-ACP + H+ + NADPH <-> 4-methyl-3-hydroxy-pentanoyl-ACP + NADP+ | cytosol | 1.1.1.100 | BD72_RS17365 or BD72_RS00820 | -
3-methylbutanoyl-ACPmalonyl-[acyl-carrier-protein] C-acyltransferase (decarboxylating) | 3-methylbutanoyl-ACP,isovaleryl-ACP + H+ + Malonyl-[acyl-carrier protein] -> 5-methyl-3-oxo-hexanoyl-ACP + acyl carrier protein + CO2 | cytosol | 2.3.1.41 | BD72_RS17355 and BD72_RS17375 | -
5-methyl-3-oxo-hexanoyl-ACPNADP+ oxidoreductase | 5-methyl-3-oxo-hexanoyl-ACP + H+ + NADPH <-> 5-methyl-3-hydroxy-hexanoyl-ACP + NADP+ | cytosol | 1.1.1.100 | BD72_RS00820 or BD72_RS17365 | -
5-methyl-3-hydroxy-hexanoyl-ACP hydro-lyase | 5-methyl-3-hydroxy-hexanoyl-ACP -> 5-methyl-trans-hex-2-enoyl-ACP + H2O | cytosol | 4.2.1.59 | - | -
5-methyl-trans-hex-2-enoyl-ACPNAD+ oxidoreductase (A-specific) | 5-methyl-trans-hex-2-enoyl-ACP + H+ + NADH -> 5-methyl-hexanoyl-ACP + NAD+ | cytosol | 1.3.1.9 | BD72_RS16245 | -
5-methyl-hexanoyl-ACPmalonyl-[acyl-carrier-protein] C-acyltransferase (decarboxylating) | 5-methyl-hexanoyl-ACP + H+ + Malonyl-[acyl-carrier protein] -> 7-methyl-3-oxo-octanoyl-ACP + acyl carrier protein + CO2 | cytosol | 2.3.1.41 | BD72_RS17355 and BD72_RS17375 | -
7-methyl-3-oxo-octanoyl-ACPNADP+ oxidoreductase | 7-methyl-3-oxo-octanoyl-ACP + H+ + NADPH <-> 7-methyl-3-hydroxy-octanoyl-ACP + NADP+ | cytosol | 1.1.1.100 | BD72_RS00820 or BD72_RS17365 | -
7-methyl-3-hydroxy-octanoyl-ACP hydro-lyase | 7-methyl-3-hydroxy-octanoyl-ACP -> 7-methyl-trans-oct-2-enoyl-ACP + H2O | cytosol | 4.2.1.59 | - | -
7-methyl-trans-oct-2-enoyl-ACPNAD+ oxidoreductase (A-specific) | 7-methyl-trans-oct-2-enoyl-ACP + H+ + NADH -> 7-methyl-octanoyl-ACP + NAD+ | cytosol | 1.3.1.9 | BD72_RS16245 | -
7-methyl-octanoyl-ACPmalonyl-[acyl-carrier-protein] C-acyltransferase (decarboxylating) | 7-methyl-octanoyl-ACP + H+ + Malonyl-[acyl-carrier protein] -> 9-methyl-3-oxo-decanoyl-ACP + acyl carrier protein + CO2 | cytosol | 2.3.1.41 | BD72_RS17355 and BD72_RS17375 | -
9-methyl-3-oxo-decanoyl-ACPNADP+ oxidoreductase | 9-methyl-3-oxo-decanoyl-ACP + H+ + NADPH <-> 9-methyl-3-hydroxy-decanoyl-ACP + NADP+ | cytosol | 1.1.1.100 | BD72_RS00820 or BD72_RS17365 | -
9-methyl-3-hydroxy-decanoyl-ACP hydro-lyase | 9-methyl-3-hydroxy-decanoyl-ACP -> 9-methyl-trans-dec-2-enoyl-ACP + H2O | cytosol | 4.2.1.59 | - | -
9-methyl-trans-dec-2-enoyl-ACPNAD+ oxidoreductase (A-specific) | 9-methyl-trans-dec-2-enoyl-ACP + H+ + NADH -> 9-methyl-decanoyl-ACP + NAD+ | cytosol | 1.3.1.9 | BD72_RS16245 | -
9-methyl-decanoyl-ACPmalonyl-[acyl-carrier-protein] C-acyltransferase (decarboxylating) | 9-methyl-decanoyl-ACP + H+ + Malonyl-[acyl-carrier protein] -> 11-methyl-3-oxo-dodecanoyl-ACP + acyl carrier protein + CO2 | cytosol | 2.3.1.41 | BD72_RS17375 and BD72_RS17355 | -
11-methyl-3-oxo-dodecanoyl-ACPNADP+ oxidoreductase | 11-methyl-3-oxo-dodecanoyl-ACP + H+ + NADPH <-> 11-methyl-3-hydroxy-dodecanoyl-ACP + NADP+ | cytosol | 1.1.1.100 | BD72_RS00820 or BD72_RS17365 | -
11-methyl-3-hydroxy-dodecanoyl-ACP hydro-lyase | 11-methyl-3-hydroxy-dodecanoyl-ACP -> 11-methyl-trans-dodec-2-enoyl-ACP + H2O | cytosol | 4.2.1.59 | - | -
11-methyl-trans-dodec-2-enoyl-ACPNAD+ oxidoreductase (A-specific) | 11-methyl-trans-dodec-2-enoyl-ACP + H+ + NADH -> 11-methyl-dodecanoyl-ACP + NAD+ | cytosol | 1.3.1.9 | BD72_RS16245 | -
4-methyl-3-oxo-hexanoyl-ACPmalonyl-[acyl-carrier-protein] C-acyltransferase (decarboxylating) | 2-methylbutanoyl-ACP,2-methylbutyryl-ACP + H+ + Malonyl-[acyl-carrier protein] -> 4-methyl-3-oxo-hexanoyl-ACP + acyl carrier protein + CO2 | cytosol | 2.3.1.41 | BD72_RS17355 and BD72_RS17375 | -
4-methyl-3-oxo-hexanoyl-ACPNADP+ oxidoreductase | 4-methyl-3-oxo-hexanoyl-ACP + H+ + NADPH <-> 4-methyl-3-hydroxy-hexanoyl-ACP + NADP+ | cytosol | 1.1.1.100 | BD72_RS00820 or BD72_RS17365 | -
4-methyl-3-hydroxy-hexanoyl-ACP hydro-lyase | 4-methyl-3-hydroxy-hexanoyl-ACP -> 4-methyl-trans-hex-2-enoyl-ACP + H2O | cytosol | 4.2.1.59 | - | -
4-methyl-trans-hex-2-enoyl-ACPNAD+ oxidoreductase (A-specific) | 4-methyl-trans-hex-2-enoyl-ACP + H+ + NADH -> 4-methyl-hexanoyl-ACP + NAD+ | cytosol | 1.3.1.9 | BD72_RS16245 | -
4-methyl-hexanoyl-ACPmalonyl-[acyl-carrier-protein] C-acyltransferase (decarboxylating) | 4-methyl-hexanoyl-ACP + H+ + Malonyl-[acyl-carrier protein] -> 6-methyl-3-oxo-octanoyl-ACP + acyl carrier protein + CO2 | cytosol | 2.3.1.41 | BD72_RS17375 and BD72_RS17355 | -
6-methyl-3-oxo-octanoyl-ACPNADP+ oxidoreductase | 6-methyl-3-oxo-octanoyl-ACP + H+ + NADPH <-> 6-methyl-3-hydroxy-octanoyl-ACP + NADP+ | cytosol | 1.1.1.100 | BD72_RS17365 or BD72_RS00820 | -
6-methyl-3-hydroxy-octanoyl-ACP hydro-lyase | 6-methyl-3-hydroxy-octanoyl-ACP -> 6-methyl-trans-oct-2-enoyl-ACP + H2O | cytosol | 4.2.1.59 | - | -
6-methyl-trans-oct-2-enoyl-ACPNAD+ oxidoreductase (A-specific) | 6-methyl-trans-oct-2-enoyl-ACP + H+ + NADH -> 6-methyl-octanoyl-ACP + NAD+ | cytosol | 1.3.1.9 | BD72_RS16245 | -
6-methyl-octanoyl-ACPmalonyl-[acyl-carrier-protein] C-acyltransferase (decarboxylating) | 6-methyl-octanoyl-ACP + H+ + Malonyl-[acyl-carrier protein] -> 8-methyl-3-oxo-decanoyl-ACP + acyl carrier protein + CO2 | cytosol | 2.3.1.41 | BD72_RS17355 and BD72_RS17375 | -
8-methyl-3-oxo-decanoyl-ACPNADP+ oxidoreductase | 8-methyl-3-oxo-decanoyl-ACP + H+ + NADPH <-> 8-methyl-3-hydroxy-decanoyl-ACP + NADP+ | cytosol | 1.1.1.100 | BD72_RS17365 or BD72_RS00820 | -
8-methyl-3-hydroxy-decanoyl-ACP hydro-lyase | 8-methyl-3-hydroxy-decanoyl-ACP -> 8-methyl-trans-dec-2-enoyl-ACP + H2O | cytosol | 4.2.1.59 | - | -
8-methyl-trans-dec-2-enoyl-ACPNAD+ oxidoreductase (A-specific) | 8-methyl-trans-dec-2-enoyl-ACP + H+ + NADH -> 8-methyl-decanoyl-ACP + NAD+ | cytosol | 1.3.1.9 | BD72_RS16245 | -
8-methyl-decanoyl-ACPmalonyl-[acyl-carrier-protein] C-acyltransferase (decarboxylating) | 8-methyl-decanoyl-ACP + H+ + Malonyl-[acyl-carrier protein] -> 10-methyl-3-oxo-dodecanoyl-ACP + acyl carrier protein + CO2 | cytosol | 2.3.1.41 | BD72_RS17375 and BD72_RS17355 | -
10-methyl-3-oxo-dodecanoyl-ACPNADP+ oxidoreductase | 10-methyl-3-oxo-dodecanoyl-ACP + H+ + NADPH <-> 10-methyl-3-hydroxy-dodecanoyl-ACP + NADP+ | cytosol | 1.1.1.100 | BD72_RS17365 or BD72_RS00820 | -
10-methyl-3-hydroxy-dodecanoyl-ACP hydro-lyase | 10-methyl-3-hydroxy-dodecanoyl-ACP -> 10-methyl-trans-dodec-2-enoyl-ACP + H2O | cytosol | 4.2.1.59 | - | -
10-methyl-trans-dodec-2-enoyl-ACPNAD+ oxidoreductase (A-specific) | 10-methyl-trans-dodec-2-enoyl-ACP + H+ + NADH -> 10-methyl-dodecanoyl-ACP + NAD+ | cytosol | 1.3.1.9 | BD72_RS16245 | -
4-methyl-pentanoyl-ACPmalonyl-[acyl-carrier-protein] C-acyltransferase (decarboxylating) | 4-methyl-pentanoyl-ACP + H+ + Malonyl-[acyl-carrier protein] -> 6-methyl-3-oxo-heptanoyl-ACP + acyl carrier protein + CO2 | cytosol | 2.3.1.41 | BD72_RS17355 and BD72_RS17375 | -
6-methyl-3-oxo-heptanoyl-ACPNADP+ oxidoreductase | 6-methyl-3-oxo-heptanoyl-ACP + H+ + NADPH <-> 6-methyl-3-hydroxy-heptanoyl-ACP + NADP+ | cytosol | 1.1.1.100 | BD72_RS00820 or BD72_RS17365 | -
3-oxoacyl-[acyl-carrier-protein] synthase (n-C6:0) | Butyryl-ACP (n-C4:0ACP) + H+ + Malonyl-[acyl-carrier protein] -> 3-Oxohexanoyl-[acyl-carrier protein] + acyl carrier protein + CO2 | cytosol | 2.3.1.41 | (BD72_RS17375 and BD72_RS17355) or BD72_RS10670 | -
3-oxoacyl-[acyl-carrier-protein] reductase (n-C6:0) | 3-Oxohexanoyl-[acyl-carrier protein] + H+ + NADPH <-> (R)-3-Hydroxyhexanoyl-[acyl-carrier protein] + NADP+ | cytosol | 1.1.1.100 | BD72_RS17365 or BD72_RS00820 | -
3-hydroxyacyl-[acyl-carrier-protein] dehydratase (n-C6:0) | (R)-3-Hydroxyhexanoyl-[acyl-carrier protein] -> H2O + trans-Hex-2-enoyl-[acyl-carrier protein] | cytosol | 4.2.1.59 | - | -
enoyl-[acyl-carrier-protein] reductase (NADH) (n-C6:0) | H+ + NADH + trans-Hex-2-enoyl-[acyl-carrier protein] -> Hexanoyl-ACP (n-C6:0ACP) + NAD+ | cytosol | 1.3.1.9 | BD72_RS16245 | -
3-oxoacyl-[acyl-carrier-protein] synthase (n-C8:0) | H+ + Hexanoyl-ACP (n-C6:0ACP) + Malonyl-[acyl-carrier protein] -> 3-Oxooctanoyl-[acyl-carrier protein] + acyl carrier protein + CO2 | cytosol | 2.3.1.41 | (BD72_RS17375 and BD72_RS17355) or BD72_RS10670 | -
3-oxoacyl-[acyl-carrier-protein] reductase (n-C8:0) | 3-Oxooctanoyl-[acyl-carrier protein] + H+ + NADPH <-> (R)-3-Hydroxyoctanoyl-[acyl-carrier protein] + NADP+ | cytosol | 1.1.1.100 | BD72_RS00820 or BD72_RS17365 | -
3-hydroxyacyl-[acyl-carrier-protein] dehydratase (n-C8:0) | (R)-3-Hydroxyoctanoyl-[acyl-carrier protein] -> H2O + trans-Oct-2-enoyl-[acyl-carrier protein] | cytosol | 4.2.1.59 | - | -
enoyl-[acyl-carrier-protein] reductase (NADH) (n-C8:0) | H+ + NADH + trans-Oct-2-enoyl-[acyl-carrier protein] -> NAD+ + Octanoyl-ACP (n-C8:0ACP) | cytosol | 1.3.1.9 | BD72_RS16245 | -
6-methyl-heptanoyl-ACPmalonyl-[acyl-carrier-protein] C-acyltransferase (decarboxylating) | 6-methyl-heptanoyl-ACP + H+ + Malonyl-[acyl-carrier protein] -> 8-methyl-3-oxo-nonanoyl-ACP + acyl carrier protein + CO2 | cytosol | 2.3.1.41 | BD72_RS17355 and BD72_RS17375 | -
8-methyl-3-oxo-nonanoyl-ACPNADP+ oxidoreductase | 8-methyl-3-oxo-nonanoyl-ACP + H+ + NADPH <-> 8-methyl-3-hydroxy-nonanoyl-ACP + NADP+ | cytosol | 1.1.1.100 | BD72_RS00820 or BD72_RS17365 | -
8-methyl-nonanoyl-ACPmalonyl-[acyl-carrier-protein] C-acyltransferase (decarboxylating) | 8-methyl-nonanoyl-ACP + H+ + Malonyl-[acyl-carrier protein] -> 10-methyl-3-oxo-undecanoyl-ACP + acyl carrier protein + CO2 | cytosol | 2.3.1.41 | BD72_RS17375 and BD72_RS17355 | -
10-methyl-3-oxo-undecanoyl-ACPNADP+ oxidoreductase | 10-methyl-3-oxo-undecanoyl-ACP + H+ + NADPH <-> 10-methyl-3-hydroxy-undecanoyl-ACP + NADP+ | cytosol | 1.1.1.100 | BD72_RS00820 or BD72_RS17365 | -
beta-ketoacyl-ACP synthase | Acetyl-ACP + H+ + Malonyl-[acyl-carrier protein] -> acyl carrier protein + Acetoacetyl-ACP + CO2 | cytosol | 2.3.1.41 | (BD72_RS17375 and BD72_RS17355) or BD72_RS10670 | -
3-oxoacyl-[acyl-carrier-protein] reductase (n-C4:0) | Acetoacetyl-ACP + H+ + NADPH <-> (3R)-3-Hydroxyacyl-[acyl-carrier protein] + NADP+ | cytosol | 1.1.1.100 | BD72_RS17365 or BD72_RS00820 | -
3-hydroxyacyl-[acyl-carrier-protein] dehydratase (n-C4:0) | (3R)-3-Hydroxyacyl-[acyl-carrier protein] -> But-2-enoyl-[acyl-carrier protein] + H2O | cytosol | 4.2.1.59 | - | -
enoyl-[acyl-carrier-protein] reductase (NADH) (n-C4:0) | But-2-enoyl-[acyl-carrier protein] + H+ + NADH -> Butyryl-ACP (n-C4:0ACP) + NAD+ | cytosol | 1.3.1.9 | BD72_RS16245 | -
12-methyl-trans-tridec-2-enoyl-ACPNAD+ oxidoreductase (A-specific) | 12-methyl-trans-tridec-2-enoyl-ACP + H+ + NADH -> 12-methyl-tridecanoyl-ACP + NAD+ | cytosol | 1.3.1.9 | BD72_RS16245 | -
14-methyl-trans-pentadec-2-enoyl-ACPNAD+ oxidoreductase (A-specific) | 14-methyl-trans-pentadec-2-enoyl-ACP + H+ + NADH -> 14-methyl-pentadecanoyl-ACP + NAD+ | cytosol | 1.3.1.9 | BD72_RS16245 | -
4-methyl-trans-pent-2-enoyl-ACPNAD+ oxidoreductase (A-specific) | 4-methyl-trans-pent-2-enoyl-ACP + H+ + NADH -> 4-methyl-pentanoyl-ACP + NAD+ | cytosol | 1.3.1.9 | BD72_RS16245 | -
6-methyl-trans-hept-2-enoyl-ACPNAD+ oxidoreductase (A-specific) | 6-methyl-trans-hept-2-enoyl-ACP + H+ + NADH -> 6-methyl-heptanoyl-ACP + NAD+ | cytosol | 1.3.1.9 | BD72_RS16245 | -
8-methyl-trans-non-2-enoyl-ACPNAD+ oxidoreductase (A-specific) | 8-methyl-trans-non-2-enoyl-ACP + H+ + NADH -> 8-methyl-nonanoyl-ACP + NAD+ | cytosol | 1.3.1.9 | BD72_RS16245 | -
3-hydroxyacyl-CoA dehydratase (3-hydroxyisobutyryl-CoA) | 2-Methylprop-2-enoyl-CoA + H2O -> (S)-3-Hydroxyisobutyryl-CoA | cytosol | 4.2.1.17 | BD72_RS02955 or BD72_RS10590 | -
3-hydroxyacyl-CoA ((R)-3-hydroxybutanoyl-CoA) | (R)-3-hydroxybutanoyl-CoA(4-) <-> crotonoyl-CoA(4-) + H2O | cytosol | 4.2.1.55 | BD72_RS00830 | -
3-hydroxyacyl-CoA dehydratase (3-hydroxybutanoyl-CoA) | (S)-3-hydroxybutanoyl-CoA(4-) <-> crotonoyl-CoA(4-) + H2O | cytosol | 4.2.1.17 | BD72_RS02955 or BD72_RS10590 | -
2-Methylprop-2-enoyl-CoA (2-Methylbut-2-enoyl-CoA) | 2-methylcrotonoyl-CoA(4-) + H2O <-> (2S,3S)-3-hydroxy-2-methylbutanoyl-CoA(4-) | cytosol | 4.2.1.17 | BD72_RS10590 or BD72_RS02955 | -
3-hydroxyacyl-CoA dehydrogenase (2-Methylacetoacetyl-CoA) | (2S,3S)-3-hydroxy-2-methylbutanoyl-CoA(4-) + NAD+ <-> 2-methylacetoacetyl-CoA(4-) + H+ + NADH | cytosol | 1.1.1.35 | (unknown gene and (BD72_RS10590 or BD72_RS02955)) or (BD72_RS02955 or BD72_RS10590) | -
Fatty-Acid- Coenzyme A Ligase (Tetradecanoate) | ATP + CoA + tetradecanoate (n-C14:0) -> AMP + Diphosphate + Tetradecanoyl-CoA (n-C14:0CoA) | cytosol | 6.2.1.3 | WP_001295492.1 or BD72_RS13700 or BD72_RS07465 | -
C160 Fatty Acid Activation | ATP + CoA + Hexadecanoate (n-C16:0) -> AMP + Palmitoyl-CoA (n-C16:0CoA) + Diphosphate | cytosol | 6.2.1.3 | BD72_RS07465 or BD72_RS13700 or WP_001295492.1 | -
Fatty-Acid- Coenzyme A Ligase (Hexadecenoate) | ATP + CoA + Hexadecenoate (n-C16:1) <-> AMP + Hexadecenoyl-CoA (n-C16:1CoA) + Diphosphate | cytosol | - | WP_001295492.1 or BD72_RS13700 or BD72_RS07465 | -
C180 Fatty Acid Activation | ATP + CoA + octadecanoate (n-C18:0) -> AMP + Diphosphate + Stearoyl-CoA (n-C18:0CoA) | cytosol | 6.2.1.3 | BD72_RS07465 or BD72_RS13700 or WP_001295492.1 | -
C181 Fatty Acid Activation | ATP + CoA + octadecenoate (n-C18:1) -> AMP + Octadecenoyl-CoA (n-C18:1CoA) + Diphosphate | cytosol | 6.2.1.3 | BD72_RS13700 or BD72_RS07465 or WP_001295492.1 | -
fatty-acid--CoA ligase (ANTEISO15) | ATP + CoA + Fatty acid (Anteiso-C15:0) <-> fa4coa,Anteiso-C15:0 CoA Anteisopentadecanoyl-CoA + AMP + Diphosphate | cytosol | 6.2.1.3 | BD72_RS07465 or BD72_RS13700 or WP_001295492.1 | -
fatty-acid--CoA ligase (ANTEISO17) | ATP + CoA + Fatty acid (Anteiso-C17:0) <-> fa12coa,Anteiso-C17:0 CoA Anteisoheptadecanoyl-CoA + AMP + Diphosphate | cytosol | 6.2.1.3 | BD72_RS13700 or BD72_RS07465 or WP_001295492.1 | -
fatty-acid--CoA ligase (ISO14) | ATP + CoA + Fatty acid (Iso-C14:0) <-> AMP + fa1coa,Iso-C14:0 CoA Isotetradecanoyl-CoA + Diphosphate | cytosol | 6.2.1.3 | WP_001295492.1 or BD72_RS13700 or BD72_RS07465 | -
fatty-acid--CoA ligase (ISO15) | ATP + CoA + Fatty acid (Iso-C15:0) <-> AMP + fa3coa,Iso-C15:0 CoA Isopentadecanoyl-CoA + Diphosphate | cytosol | 6.2.1.3 | WP_001295492.1 or BD72_RS13700 or BD72_RS07465 | -
fatty-acid--CoA ligase (ISO16) | ATP + CoA + Fatty acid (iso-C16:0) <-> AMP + fa6coa,Iso-C16:0 CoA Isohexadecanoyl-CoA + Diphosphate | cytosol | 6.2.1.3 | WP_001295492.1 or BD72_RS07465 or BD72_RS13700 | -
fatty-acid--CoA ligase (ISO17) | ATP + CoA + Fatty acid (Iso-C17:0) <-> AMP + fa11coa, Iso-C17:0 CoA Isoheptadecanoyl-CoA + Diphosphate | cytosol | 6.2.1.3 | BD72_RS07465 or BD72_RS13700 or WP_001295492.1 | -
3-hydroxyacyl-CoA dehydrogenase (acetoacetyl-CoA) | Acetoacetyl-CoA + H+ + NADH <-> (S)-3-hydroxybutanoyl-CoA(4-) + NAD+ | cytosol | 1.1.1.35 | ((BD72_RS02955 or BD72_RS10590) and unknown gene) or (BD72_RS02955 or BD72_RS10590) | -
3-hydroxyacyl-CoA dehydrogenase (3-oxohexanoyl-CoA) | 3-Oxohexanoyl-CoA + H+ + NADH <-> (S)-3-Hydroxyhexanoyl-CoA + NAD+ | cytosol | 1.1.1.35 | ((BD72_RS02955 or BD72_RS10590) and unknown gene) or (BD72_RS02955 or BD72_RS10590) | -
3-hydroxyacyl-CoA dehydrogenase (3-oxooctanoyl-CoA) | 3-Oxooctanoyl-CoA + H+ + NADH <-> (S)-3-Hydroxyoctanoyl-CoA + NAD+ | cytosol | 1.1.1.35 | (unknown gene and (BD72_RS02955 or BD72_RS10590)) or (BD72_RS02955 or BD72_RS10590) | -
3-hydroxyacyl-CoA dehydratase (3-hydroxyoctanoyl-CoA) | (S)-3-Hydroxyoctanoyl-CoA <-> H2O + trans-Oct-2-enoyl-CoA | cytosol | 4.2.1.17 | BD72_RS02955 or BD72_RS10590 | -
3-hydroxyacyl-CoA dehydrogenase (3-oxodecanoyl-CoA) | 3-Oxodecanoyl-CoA + H+ + NADH <-> (S)-3-Hydroxydecanoyl-CoA + NAD+ | cytosol | 1.1.1.35 | ((BD72_RS02955 or BD72_RS10590) and unknown gene) or (BD72_RS10590 or BD72_RS02955) | -
3-hydroxyacyl-CoA dehydratase (3-hydroxydecanoyl-CoA) | (S)-3-Hydroxydecanoyl-CoA <-> trans-Dec-2-enoyl-CoA + H2O | cytosol | 4.2.1.17 | BD72_RS10590 or BD72_RS02955 | -
3-hydroxyacyl-CoA dehydrogenase (3-oxododecanoyl-CoA) | 3-Oxododecanoyl-CoA + H+ + NADH <-> (S)-3-Hydroxydodecanoyl-CoA + NAD+ | cytosol | 1.1.1.35 | (unknown gene and (BD72_RS02955 or BD72_RS10590)) or (BD72_RS10590 or BD72_RS02955) | -
3-hydroxyacyl-CoA dehydratase (3-hydroxydodecanoyl-CoA) | (S)-3-Hydroxydodecanoyl-CoA <-> trans-Dodec-2-enoyl-CoA + H2O | cytosol | 4.2.1.17 | BD72_RS10590 or BD72_RS02955 | -
3-hydroxyacyl-CoA dehydrogenase (3-oxotetradecanoyl-CoA) | 3-Oxotetradecanoyl-CoA + H+ + NADH <-> (S)-3-Hydroxytetradecanoyl-CoA + NAD+ | cytosol | 1.1.1.35 | (unknown gene and (BD72_RS02955 or BD72_RS10590)) or (BD72_RS10590 or BD72_RS02955) | -
3-hydroxyacyl-CoA dehydratase (3-hydroxytetradecanoyl-CoA) | (S)-3-Hydroxytetradecanoyl-CoA <-> H2O + trans-Tetradec-2-enoyl-CoA | cytosol | 4.2.1.17 | BD72_RS10590 or BD72_RS02955 | -
3-hydroxyacyl-CoA dehydrogenase (3-oxohexadecanoyl-CoA) | 3-oxopalmitoyl-CoA(4-) + H+ + NADH <-> (S)-3-Hydroxyhexadecanoyl-CoA + NAD+ | cytosol | 1.1.1.35 | ((BD72_RS02955 or BD72_RS10590) and unknown gene) or (BD72_RS02955 or BD72_RS10590) | -
3-hydroxyacyl-CoA dehydratase (3-hydroxyhexadecanoyl-CoA) | (S)-3-Hydroxyhexadecanoyl-CoA <-> H2O + trans-Hexadec-2-enoyl-CoA | cytosol | 4.2.1.17 | BD72_RS02955 or BD72_RS10590 | -
3-hydroxyadipyl-CoA dehydrogenase (NADH) | (3S)-3-Hydroxyadipyl-CoA + NAD+ -> H+ + NADH + 3-Oxoadipyl-CoA | cytosol | 1.1.1.35 | (unknown gene and (BD72_RS02955 or BD72_RS10590)) or (BD72_RS02955 or BD72_RS10590) | -
Palmitoyl Coenzyme A Hydrolase | docosanoylcoa + H2O <-> CoA + Behenic acid + H+ | cytosol | - | BD72_RS21715 or BD72_RS11445 or WP_000419057.1 | -
Palmitoyl Coenzyme A Hydrolase | H2O + tetracosanoyl-CoA (n-C24:0CoA) <-> CoA + H+ + lignocerate | cytosol | 3.1.2.2 | WP_000419057.1 or BD72_RS21715 or BD72_RS11445 | -
RE3237 | H2O + nervonyl coenzyme A <-> CoA + H+ + nervonate | cytosol | - | WP_000419057.1 or BD72_RS11445 or BD72_RS21715 | -
RE3238 | 11-cis-eicosenoyl-CoA + H2O <-> Eicosenoic acid + CoA + H+ | cytosol | - | WP_000419057.1 or BD72_RS21715 or BD72_RS11445 | -
RE3239 | cis-13-docosenoyl-CoA + H2O <-> CoA + docosenoic acid (C22:1) + H+ | cytosol | - | WP_000419057.1 or BD72_RS11445 or BD72_RS21715 | -

Subsystem: Fatty acid synthesis